Path2Models BMID000000141279: Butirosin and neomycin biosynthesis
Organism: Melissococcus plutonius (strain DAT561)
1 reaction and 1 gene.
The model assigns no subsystems; reactions are grouped by the KEGG pathway of their KEGG reaction, so a group may be only a fragment of its pathway. Arrows are two-way because the pipeline did not curate directions.

1. ATP:D-glucose 6-phosphotransferase (MNXR2720_i), EC 2.7.1.1, 2.7.1.2
   H(+) + beta-D-glucose 6-phosphate(2-) + ADP <-> ATP + D-glucopyranose  (intracellular)
   Genes: MPD5_1318